638_or_mb1_mdr_rdr_dp_mb2_lib_bz_fix (JorgeAEP/JorgeEspejel_MasterThesis): Amino acids and related molecules
Organism: an organism or community that the file does not name
4 reactions.
The model file names no subsystems; reactions are grouped by the subsystem or pathway that their identifiers have in BiGG, VMH, KEGG or MetaCyc, so a group may be only a fragment of its pathway.

1. Formimidoylglutamase (FGLU_1), EC 3.5.3.8
   N-Formimidoyl-L-glutamate + H2O -> Formamide + L-Glutamate  (cytosol)
   Rhea 22492, 22493; KEGG R02285; MetaNetX MNXR99593

2. L methionine R oxide reductase  trdrd (METSR_R1)
   L methionine R oxide + Reduced thioredoxin -> H2O + L-Methionine + Oxidized thioredoxin  (cytosol)
   MetaNetX MNXR101485

3. L methionine S oxide reductase  trdrd (METSR_S1), EC 1.8.4.13, 1.8.4.14
   L Methionine S oxide + Reduced thioredoxin -> H2O + L-Methionine + Oxidized thioredoxin  (cytosol)
   KEGG R02025; MetaNetX MNXR101484

4. Sulfinoalanine decarboxylase (SALADC2), EC 4.1.1.15, 4.1.1.29
   L-Cysteate + H+ -> CO2 + Taurine  (cytosol)
   Rhea 25221, 25222; KEGG R01682; MetaNetX MNXR101032